Path2Models BMID000000142210: Pentose phosphate pathway
Organism: Pantoea ananatis (strain AJ13355)
29 reactions and 45 genes.
The model assigns no subsystems; reactions are grouped by the KEGG pathway of their KEGG reaction, so a group may be only a fragment of its pathway. Arrows are two-way because the pipeline did not curate directions.

1. D-fructose-1,6-bisphosphate D-glyceraldehyde-3-phosphate-lyase (glycerone-phosphate-forming) (MNXR2184_i), EC 4.1.2.13
   D-fructofuranose 1,6-bisphosphate(4-) ⇌ D-glyceraldehyde 3-phosphate + glycerone phosphate  (intracellular)
   Genes: PAJ_1195 or PAJ_1681 or PAJ_2430 or PAJ_2609 or PAJ_3712
   KEGG R01068, R01070

2. 2-dehydro-3-deoxy-D-gluconate-6-phosphate D-glyceraldehyde-3-phosphate-lyase (MNXR1488_i), EC 4.1.2.-, 4.1.2.14
   pyruvate + D-glyceraldehyde 3-phosphate ⇌ 2-dehydro-3-deoxy-6-phosphonato-D-gluconate(3-)  (intracellular)
   Genes: PAJ_1504
   KEGG R05605

3. ATP:2-dehydro-3-deoxy-D-gluconate 6-phosphotransferase (MNXR1485_i), EC 2.7.1.45
   H(+) + 2-dehydro-3-deoxy-6-phosphonato-D-gluconate(3-) + ADP ⇌ ATP + 2-dehydro-3-deoxy-D-gluconate  (intracellular)
   Genes: PAJ_3236 or PAJ_3298
   KEGG R01541

4. 2-deoxy-D-ribose-5-phosphate acetaldehyde-lyase (D-glyceraldehyde-3-phosphate-forming) (MNXR1794_i), EC 4.1.2.4
   D-glyceraldehyde 3-phosphate + acetaldehyde ⇌ 2-deoxy-D-ribofuranose 5-phosphate(2-)  (intracellular)
   Genes: PAJ_2548
   KEGG R01066

5. R02750 (MNXR34453_i), EC 2.7.1.15
   H(+) + 2-deoxy-D-ribofuranose 5-phosphate(2-) + ADP ⇌ ATP + Deoxyribose  (intracellular)
   Genes: PAJ_1207 or PAJ_3167 or PAJ_3654 or PAJ_3767
   KEGG R02750

6. 2-deoxy-D-ribose 1-phosphate 1,5-phosphomutase (MNXR4396_i), EC 5.4.2.7
   2-deoxy-alpha-D-ribose 1-phosphate(2-) ⇌ 2-deoxy-D-ribofuranose 5-phosphate(2-)  (intracellular)
   Genes: PAJ_2546
   KEGG R02749

7. Sedoheptulose-7-phosphate:D-glyceraldehyde-3-phosphate glycolaldehyde transferase (MNXR56324_i), EC 2.2.1.1
   sedoheptulose 7-phosphate(2-) + D-glyceraldehyde 3-phosphate ⇌ D-xylulose 5-phosphate(2-) + D-ribose 5-phosphate  (intracellular)
   Genes: PAJ_0888 or PAJ_0889 or PAJ_1585 or PAJ_1586 or PAJ_2066 or PAJ_2433
   KEGG R01641

8. ATP:D-ribose-5-phosphate diphosphotransferase (MNXR55861_i), EC 2.7.6.1
   H(+) + AMP + 5-phosphoribosyl diphosphate ⇌ ATP + D-ribose 5-phosphate  (intracellular)
   Genes: PAJ_0988
   KEGG R01049

9. D-Ribose 1,5-phosphomutase (MNXR55844_i), EC 5.4.2.2, 5.4.2.7
   alpha-D-ribose 1-phosphate(2-) ⇌ D-ribose 5-phosphate  (intracellular)
   Genes: PAJ_2546 or PAJ_0476
   KEGG R01057

10. ATP:D-ribose 5-phosphotransferase (MNXR57089_i), EC 2.7.1.15
   H(+) + ADP + D-ribose 5-phosphate ⇌ ATP + beta-D-ribose  (intracellular)
   Genes: PAJ_1207 or PAJ_3167 or PAJ_3654 or PAJ_3767
   KEGG R01051

11. D-ribose-5-phosphate aldose-ketose-isomerase (MNXR55894_i), EC 5.3.1.20, 5.3.1.6
   D-ribulose 5-phosphate(2-) ⇌ D-ribose 5-phosphate  (intracellular)
   Genes: PAJ_2425
   KEGG R01056

12. D-Ribulose-5-phosphate 3-epimerase (MNXR4653_i), EC 5.1.3.1
   D-xylulose 5-phosphate(2-) ⇌ D-ribulose 5-phosphate(2-)  (intracellular)
   Genes: PAJ_2889
   KEGG R01529

13. 6-phospho-D-gluconate:NADP+ 2-oxidoreductase (decarboxylating) (MNXR2793_i), EC 1.1.1.-, 1.1.1.44
   CO(2) + D-ribulose 5-phosphate(2-) + NADPH ⇌ 6-phosphonatooxy-D-gluconate + NADP(+)  (intracellular)
   Genes: PAJ_1778 or PAJ_p0268
   KEGG R01528

14. 6-Phospho-D-glucono-1,5-lactone lactonohydrolase (MNXR4190_i), EC 3.1.1.31
   H2O + 6-O-phosphono-D-glucono-1,5-lactone ⇌ H(+) + 6-phosphonatooxy-D-gluconate  (intracellular)
   Genes: PAJ_0532
   KEGG R02035

15. ATP:D-Gluconate 6-phosphotransferase (MNXR2794_i), EC 2.7.1.12
   H(+) + 6-phosphonatooxy-D-gluconate + ADP ⇌ ATP + D-gluconate  (intracellular)
   Genes: PAJ_2929
   KEGG R01737

16. D-Glucono-1,5-lactone lactonohydrolase (MNXR5689_i), EC 3.1.1.17
   H2O + D-glucono-1,5-lactone ⇌ H(+) + D-gluconate  (intracellular)
   Genes: PAJ_2225 or PAJ_3521
   KEGG R01519

17. D-Gluconate:(acceptor) 2-oxidoreductase (MNXR59281_i), EC 1.1.99.3
   H(+) + D-gluconate + FAD ⇌ H(+) + FADH2 + 2-dehydro-D-gluconate  (intracellular)
   Genes: PAJ_3461 or PAJ_3462 or PAJ_3238
   KEGG R01741

18. D-gluconate:NADP+ 2-oxidoreductase (MNXR6884_i), EC 1.1.1.215
   H(+) + 2-dehydro-D-gluconate + NADPH ⇌ D-gluconate + NADP(+)  (intracellular)
   Genes: PAJ_3238 or PAJ_3461 or PAJ_3462
   KEGG R01739

19. D-glucose-6-phosphate:NADP+ 1-oxidoreductase (MNXR2456_i), EC 1.1.1.49
   H(+) + 6-O-phosphono-D-glucono-1,5-lactone + NADPH ⇌ NADP(+) + beta-D-glucose 6-phosphate(2-)  (intracellular)
   Genes: PAJ_1505 or PAJ_p0269
   KEGG R00835, R02736

20. alpha-D-Glucose 6-phosphate ketol-isomerase (MNXR6501_i), EC 5.1.3.15, 5.3.1.9
   alpha-D-glucose 6-phosphate(2-) ⇌ beta-D-glucose 6-phosphate(2-)  (intracellular)
   Genes: PAJ_3406 or PAJ_1432
   KEGG R02739

21. D-Fructose 6-phosphate:D-glyceraldehyde-3-phosphate glycolaldehyde transferase (MNXR35646_i), EC 2.2.1.1
   D-xylulose 5-phosphate(2-) + D-erythrose 4-phosphate(2-) ⇌ D-glyceraldehyde 3-phosphate + beta-D-fructofuranose 6-phosphate(2-)  (intracellular)
   Genes: PAJ_0888 or PAJ_0889 or PAJ_1585 or PAJ_1586 or PAJ_2066 or PAJ_2433
   KEGG R01067, R01830

22. sedoheptulose-7-phosphate:D-glyceraldehyde-3-phosphate glyceronetransferase (MNXR35645_i), EC 2.2.1.2
   D-erythrose 4-phosphate(2-) + beta-D-fructofuranose 6-phosphate(2-) ⇌ sedoheptulose 7-phosphate(2-) + D-glyceraldehyde 3-phosphate  (intracellular)
   Genes: PAJ_0005 or PAJ_2065
   KEGG R01827, R08575

23. ATP:D-fructose-6-phosphate 1-phosphotransferase (MNXR39694_i), EC 2.7.1.11
   H(+) + D-fructofuranose 1,6-bisphosphate(4-) + ADP ⇌ ATP + beta-D-fructofuranose 6-phosphate(2-)  (intracellular)
   Genes: PAJ_1193 or PAJ_3087 or PAJ_2733 or PAJ_3079
   KEGG R00756, R04779

24. D-Fructose-1,6-bisphosphate 1-phosphohydrolase (MNXR39683_i), EC 3.1.3.11
   H2O + D-fructofuranose 1,6-bisphosphate(4-) ⇌ beta-D-fructofuranose 6-phosphate(2-) + phosphate  (intracellular)
   Genes: PAJ_2733 or PAJ_3079 or PAJ_1193 or PAJ_3087
   KEGG R00762, R04780

25. alpha-D-Glucose 6-phosphate ketol-isomerase (MNXR35757_i), EC 5.3.1.9
   beta-D-fructofuranose 6-phosphate(2-) ⇌ alpha-D-glucose 6-phosphate(2-)  (intracellular)
   Genes: PAJ_3406
   KEGG R02740

26. ADP:D-fructose-6-phosphate 1-phosphotransferase (MNXR39702_i), EC 2.7.1.146
   H(+) + AMP + D-fructofuranose 1,6-bisphosphate(4-) ⇌ ADP + beta-D-fructofuranose 6-phosphate(2-)  (intracellular)
   Genes: PAJ_1193 or PAJ_2733 or PAJ_3079 or PAJ_3087
   KEGG R05805, R09084

27. ATP:ribose-1,5-bisphosphate phosphotransferase (MNXR55872_i), EC 2.7.4.23
   5-phosphoribosyl diphosphate + ADP ⇌ ATP + alpha-D-ribose 1,5-bisphosphate  (intracellular)
   Genes: PAJ_1692
   KEGG R06836

28. D-glucose:ubiquinone oxidoreductase (MNXR36337_i), EC 1.1.5.2
   D-glucono-1,5-lactone + Ubiquinol ⇌ D-glucopyranose + Ubiquinone  (intracellular)
   Genes: PAJ_3473
   KEGG R06620

29. D-glucose:acceptor 1-oxidoreductase (MNXR56635_i), EC 1.1.99.10, 1.1.99.35
   AH2 + D-glucono-1,5-lactone ⇌ D-glucopyranose + an oxidized electron acceptor  (intracellular)
   Genes: PAJ_3473
   KEGG R00305